Path2Models BMID000000141601: Chloroalkane and chloroalkene degradation
Organism: Fluviicola taffensis (strain DSM 16823 / RW262 / RW262)
3 reactions and 3 genes.
The model assigns no subsystems; reactions are grouped by the KEGG pathway of their KEGG reaction, so a group may be only a fragment of its pathway. Arrows are two-way because the pipeline did not curate directions.

1. R05237 (MNXR15975_i), EC 1.2.1.3
   H2O + trans-3-Chloroallyl aldehyde <=> 2 H(+) + 3-chloroacrylate  (intracellular)
   Genes: Fluta_1283 or Fluta_1926 or Fluta_3088
   KEGG R05237

2. R05238 (MNXR59811_i), EC 1.2.1.3
   H2O + cis-3-Chloroallyl aldehyde <=> 2 H(+) + cis-3-Chloroacrylic acid  (intracellular)
   Genes: Fluta_1283 or Fluta_1926 or Fluta_3088
   KEGG R05238

3. Chloroacetaldehyde:NAD+ oxidoreductase (MNXR16009_i), EC 1.2.1.-, 1.2.1.3
   2 H(+) + NADH(2-) + chloroacetate <=> chloroacetaldehyde + H2O + NAD(+)  (intracellular)
   Genes: Fluta_1283 or Fluta_1926 or Fluta_3088
   KEGG R05286